EMBL GEMs Cloacibacillus evryensis DSM 19522: Citric Acid Cycle
Organism: Cloacibacillus evryensis DSM 19522
7 reactions and 13 genes.
The model file names no subsystems; reactions are grouped by the subsystem or pathway that their identifiers have in BiGG, VMH, KEGG or MetaCyc, so a group may be only a fragment of its pathway.

1. Aconitase, EC 4.2.1.3
   Citrate <=> Isocitrate  (cytosol)
   Genes: CLOEV_RS15030

2. Aconitase (half-reaction B, Isocitrate hydro-lyase), EC 4.2.1.3
   Cis-Aconitate + H2O <=> Isocitrate  (cytosol)
   Genes: WP_008710368.1 or CLOEV_RS15030

3. Isocitrate dehydrogenase (NADP), EC 1.1.1.42
   Isocitrate + NADP+ <=> 2-Oxoglutarate + CO2 + NADPH  (cytosol)
   Genes: CLOEV_RS03145

4. Aconitase (half-reaction A, Citrate hydro-lyase), EC 4.2.1.3
   Citrate <=> Cis-Aconitate + H2O  (cytosol)
   Genes: WP_008710368.1 or CLOEV_RS15030

5. Citrate lyase, EC 4.1.3.6
   Citrate => Acetate + Oxaloacetate  (cytosol)
   Genes: (CLOEV_RS00785 and CLOEV_RS03085 and citF) or (CLOEV_RS00785 and citD and citF) or (CLOEV_RS03085 and CLOEV_RS03155 and citF) or (citD and CLOEV_RS03155 and citF)

6. Malate dehydrogenase, EC 1.1.1.37
   L-Malate + NAD+ <=> H+ + NADH + Oxaloacetate  (cytosol)
   Genes: CLOEV_RS05875 or CLOEV_RS03760

7. Fumarase, EC 4.2.1.2
   Fumarate + H2O <=> L-Malate  (cytosol)
   Genes: fumC or (CLOEV_RS04705 and CLOEV_RS04710)

Genes: CLOEV_RS15030, WP_008710368.1, CLOEV_RS00785, CLOEV_RS03085, citF, citD, CLOEV_RS03155, fumC, CLOEV_RS04705, CLOEV_RS04710, CLOEV_RS03145, CLOEV_RS05875, CLOEV_RS03760